Path2Models BMID000000140954: Biotin metabolism
Organism: Anaplasma marginale (strain Florida)
16 reactions and 10 genes.
The model assigns no subsystems; reactions are grouped by the KEGG pathway of their KEGG reaction, so a group may be only a fragment of its pathway. Arrows are two-way because the pipeline did not curate directions.

1. Biotinyl-5'-AMP:apo-[carboxylase] ligase (AMP-forming), EC 6.3.4.10, 6.3.4.11, 6.3.4.15, 6.3.4.9
   H(+) + AMP + Holo-[carboxylase] <=> biotinyl-5'-AMP + Apo-[carboxylase]  (intracellular)
   Genes: AMF_RS06495 [AMF_282]
   KEGG R05145

2. biotin:CoA ligase (AMP-forming), EC 6.2.1.11, 6.3.4.10, 6.3.4.11, 6.3.4.15, 6.3.4.9
   H(+) + ATP + biotin <=> diphosphate(3-) + biotinyl-5'-AMP  (intracellular)
   Genes: AMF_RS06495 [AMF_282]
   KEGG R01074

3. 7,8-Diaminononanoate:carbon-dioxide cyclo-ligase, EC 6.3.3.3
   3 H(+) + dethiobiotin(1-) + ADP + phosphate <=> 7,8-diaminononanoate cation + CO(2) + ATP  (intracellular)
   Genes: bioD [AMF_853]
   KEGG R03182

4. 6-Carboxyhexanoyl-CoA:L-alanine C-carboxyhexanoyltransferase (decarboxylating), EC 2.3.1.47
   H(+) + L-alanine zwitterion + pimeloyl-CoA(5-) <=> 8-amino-7-oxononanoic acid zwitterion + CoA + CO(2)  (intracellular)
   Genes: AMF_RS06055 [AMF_199]
   KEGG R03210

5. S-Adenosyl-L-methionine:8-amino-7-oxononanoate aminotransferase, EC 2.6.1.62
   8-amino-7-oxononanoic acid zwitterion + S-adenosyl-L-methionine <=> 7,8-diaminononanoate cation + S-adenosyl-4-methylthio-2-oxobutanoate  (intracellular)
   Genes: bioA [AMF_413]
   KEGG R03231

6. RXN-11484.c, EC 2.3.1.47
   8-amino-7-oxononanoic acid zwitterion + CO(2) + holo-[acyl-carrier protein] <=> Pimelyl-[acyl-carrier protein] + L-alanine zwitterion  (intracellular)
   Genes: AMF_RS06055 [AMF_199]
   KEGG R10124

7. glutaryl-[acp]-methyl-ester:malonyl-[acyl-carrier protein] C-acyltransferase (decarboxylating), EC 2.3.1.179, 2.3.1.41
   CO(2) + holo-[acyl-carrier protein] + 3-Ketopimeloyl-[acp] methyl ester <=> carboxyacetyl-[acyl-carrier protein] + Glutaryl-[acp] methyl ester  (intracellular)
   Genes: fabF [AMF_252]
   KEGG R10119

8. glutaryl-[acp]-methyl-ester:NADP+ oxidoreductase, EC 1.3.1.10
   H(+) + NADPH + Enoylglutaryl-[acp] methyl ester <=> NADP(+) + Glutaryl-[acp] methyl ester  (intracellular)
   Genes: fabI [AMF_313]
   KEGG R10118

9. 3-hydroxyglutaryl-[acp]-methyl-ester:NADP+ oxidoreductase, EC 1.1.1.100
   H(+) + NADPH + 3-Ketoglutaryl-[acp] methyl ester <=> NADP(+) + 3-Hydroxyglutaryl-[acp] methyl ester  (intracellular)
   Genes: fabG [AMF_436]
   KEGG R10116

10. 3-hydroxyglutaryl-[acp]-methyl-ester hydro-lyase, EC 4.2.1.59
   H2O + Enoylglutaryl-[acp] methyl ester <=> 3-Hydroxyglutaryl-[acp] methyl ester  (intracellular)
   Genes: fabZ [AMF_830]
   KEGG R10117

11. 3-hydroxypimeloyl-[acp]-methyl-ester:NADP+ oxidoreductase, EC 1.1.1.100
   H(+) + NADPH + 3-Ketopimeloyl-[acp] methyl ester <=> NADP(+) + 3-Hydroxypimeloyl-[acp] methyl ester  (intracellular)
   Genes: fabG [AMF_436]
   KEGG R10120

12. 3-hydroxypimeloyl-[acp]-methyl-ester hydro-lyase, EC 4.2.1.59
   H2O + Enoylpimeloyl-[acp] methyl ester <=> 3-Hydroxypimeloyl-[acp] methyl ester  (intracellular)
   Genes: fabZ [AMF_830]
   KEGG R10121

13. pimelyl-[acyl-carrier protein]-methyl-ester:NADP+ oxidoreductase, EC 1.3.1.10
   H(+) + NADPH + Enoylpimeloyl-[acp] methyl ester <=> Pimelyl-[acyl-carrier protein] methyl ester + NADP(+)  (intracellular)
   Genes: fabI [AMF_313]
   KEGG R10122

14. S-adenosyl-L-methionine:malonyl-CoA O-methyltransferase, EC 2.1.1.197
   H(+) + S-adenosyl-L-homocysteine + Malonyl-[acp] methyl ester <=> S-adenosyl-L-methionine + carboxyacetyl-[acyl-carrier protein]  (intracellular)
   Genes: AMF_RS09910 [AMF_987]
   KEGG R09543

15. dethiobiotin:sulfur sulfurtransferase, EC 2.8.1.6
   2 H(+) + dethiobiotin(1-) + 2 S-adenosyl-L-methionine + 2 e(-) + a sulfur acceptor <=> biotin + 2 5'-deoxyadenosine + 2 L-methionine zwitterion  (intracellular)
   Genes: bioB [AMF_742]
   KEGG R01078

16. malonyl-[acyl-carrier protein]-methyl-ester:malonyl-[acyl-carrier protein] C-acyltransferase, EC 2.3.1.179, 2.3.1.41
   CO(2) + holo-[acyl-carrier protein] + 3-Ketoglutaryl-[acp] methyl ester <=> carboxyacetyl-[acyl-carrier protein] + Malonyl-[acp] methyl ester  (intracellular)
   Genes: fabF [AMF_252]
   KEGG R10115